Pathway: Biosynthesis of secondary metabolites - Massilia endophytica (part 1 of 3)
KEGG pathway meny01110
Organism: Massilia endophytica (Prokaryotes > Bacteria > Betaproteobacteria > Massilia)
Projected from a reference pathway through KEGG orthologs, so not all of it need apply to this organism.
Class: Pathway map

Valine/isoleucine biosynthesis, pyruvate => valine / 2-oxobutanoate => isoleucine (module M00019, complete in this genome):
Step 1: Pyruvate <=> (S)-2-Acetolactate. (S)-2-Acetolactate + CO2 <=> 2 Pyruvate (R00226, EC 2.2.1.6). Catalysed by acetolactate synthase I/II/III large subunit: LSQ66_01530, LSQ66_09565, LSQ66_13385; acetolactate synthase I/III small subunit: ilvN (LSQ66_13380).
Step 2: (S)-2-Acetolactate <=> 3-Hydroxy-3-methyl-2-oxobutanoic acid (R05071, EC 1.1.1.86). Catalysed by ketol-acid reductoisomerase: ilvC (LSQ66_13375).
Step 3: 3-Hydroxy-3-methyl-2-oxobutanoic acid <=> (R)-2,3-Dihydroxy-3-methylbutanoate. (R)-2,3-Dihydroxy-3-methylbutanoate + NADP+ <=> 3-Hydroxy-3-methyl-2-oxobutanoic acid + NADPH + H+ (R04440, EC 1.1.1.86). Catalysed by ketol-acid reductoisomerase: ilvC.
Alternative to steps 2-3: (S)-2-Acetolactate => (R)-2,3-Dihydroxy-3-methylbutanoate. (R)-2,3-Dihydroxy-3-methylbutanoate + NADP+ <=> (S)-2-Acetolactate + NADPH + H+ (R04439, EC 1.1.1.86). Catalysed by ketol-acid reductoisomerase: ilvC.
Step 4: (R)-2,3-Dihydroxy-3-methylbutanoate <=> 3-Methyl-2-oxobutanoic acid. (R)-2,3-Dihydroxy-3-methylbutanoate <=> 3-Methyl-2-oxobutanoic acid + H2O (R04441, EC 4.2.1.9). Catalysed by dihydroxy-acid dehydratase: ilvD (LSQ66_16335).
Step 5: 3-Methyl-2-oxobutanoic acid <=> L-Valine. L-Valine + 2-Oxoglutarate <=> 3-Methyl-2-oxobutanoic acid + L-Glutamate (R01214, EC 2.6.1.42). Catalysed by branched-chain amino acid aminotransferase: LSQ66_05055.
Step 6: New starting compound: 2-Oxobutanoate <=> (S)-2-Aceto-2-hydroxybutanoate. Pyruvate + 2-Oxobutanoate <=> (S)-2-Aceto-2-hydroxybutanoate + CO2 (R08648, EC 2.2.1.6). Catalysed by acetolactate synthase I/II/III large subunit: LSQ66_01530, LSQ66_09565, LSQ66_13385; acetolactate synthase I/III small subunit: ilvN.
Step 7: (S)-2-Aceto-2-hydroxybutanoate <=> (R)-3-Hydroxy-3-methyl-2-oxopentanoate (R05069, EC 1.1.1.86). Catalysed by ketol-acid reductoisomerase: ilvC.
Step 8: (R)-3-Hydroxy-3-methyl-2-oxopentanoate <=> (R)-2,3-Dihydroxy-3-methylpentanoate. (R)-2,3-Dihydroxy-3-methylpentanoate + NADP+ <=> (R)-3-Hydroxy-3-methyl-2-oxopentanoate + NADPH + H+ (R05068, EC 1.1.1.86). Catalysed by ketol-acid reductoisomerase: ilvC.
Step 9: (R)-2,3-Dihydroxy-3-methylpentanoate <=> (S)-3-Methyl-2-oxopentanoic acid. (R)-2,3-Dihydroxy-3-methylpentanoate <=> (S)-3-Methyl-2-oxopentanoic acid + H2O (R05070, EC 4.2.1.9). Catalysed by dihydroxy-acid dehydratase: ilvD.
Step 10: (S)-3-Methyl-2-oxopentanoic acid <=> L-Isoleucine. L-Isoleucine + 2-Oxoglutarate <=> (S)-3-Methyl-2-oxopentanoic acid + L-Glutamate (R02199, EC 2.6.1.42). Catalysed by branched-chain amino acid aminotransferase: LSQ66_05055.

Heme biosynthesis, plants and bacteria, glutamate => heme (module M00121, complete in this genome):
Step 1: L-Glutamate <=> L-Glutamyl-tRNA(Glu). tRNA(Glu) + L-Glutamate + ATP <=> L-Glutamyl-tRNA(Glu) + Diphosphate + AMP (R05578, EC 6.1.1.17). Catalysed by glutamyl-tRNA synthetase: gltX (LSQ66_12590).
Step 2: L-Glutamyl-tRNA(Glu) <=> (S)-4-Amino-5-oxopentanoate. L-Glutamyl-tRNA(Glu) + NADPH + H+ <=> (S)-4-Amino-5-oxopentanoate + tRNA(Glu) + NADP+ (R04109, EC 1.2.1.70). Catalysed by glutamyl-tRNA reductase: hemA (LSQ66_21245).
Step 3: (S)-4-Amino-5-oxopentanoate <=> 5-Aminolevulinate. 5-Aminolevulinate <=> (S)-4-Amino-5-oxopentanoate (R02272, EC 5.4.3.8). Catalysed by glutamate-1-semialdehyde 2,1-aminomutase: hemL (LSQ66_17855).
Step 4: 5-Aminolevulinate <=> Porphobilinogen. 2 5-Aminolevulinate <=> Porphobilinogen + 2 H2O (R00036, EC 4.2.1.24). Catalysed by porphobilinogen synthase: hemB (LSQ66_23880).
Step 5: Porphobilinogen <=> Hydroxymethylbilane. 4 Porphobilinogen + H2O <=> Hydroxymethylbilane + 4 Ammonia (R00084, EC 2.5.1.61). Catalysed by hydroxymethylbilane synthase: hemC (LSQ66_05480).
Step 6: Hydroxymethylbilane <=> Uroporphyrinogen III. Hydroxymethylbilane <=> Uroporphyrinogen III + H2O (R03165, EC 4.2.1.75). Catalysed by uroporphyrinogen-III synthase: LSQ66_05485; uroporphyrinogen III methyltransferase / synthase: LSQ66_05490.
Step 7: Uroporphyrinogen III <=> Coproporphyrinogen III. Uroporphyrinogen III <=> Coproporphyrinogen III + 4 CO2 (R03197, EC 4.1.1.37). Catalysed by uroporphyrinogen decarboxylase: hemE (LSQ66_22745).
Step 8: Coproporphyrinogen III <=> Protoporphyrinogen IX. Coproporphyrinogen III + Oxygen <=> Protoporphyrinogen IX + 2 CO2 + 2 H2O (R03220, EC 1.3.3.3). Catalysed by coproporphyrinogen III oxidase: hemF (LSQ66_16870). Alternatively: Coproporphyrinogen III + 2 S-Adenosyl-L-methionine <=> Protoporphyrinogen IX + 2 CO2 + 2 L-Methionine + 2 5'-Deoxyadenosine (R06895, EC 1.3.98.3). Catalysed by oxygen-independent coproporphyrinogen III oxidase: hemN (LSQ66_21995), hemN (LSQ66_22170).
Step 9: Protoporphyrinogen IX => Protoporphyrin. Protoporphyrinogen IX + 3 Acceptor <=> Protoporphyrin + 3 Reduced acceptor (R12605, EC 1.3.99.-). Catalysed by protoporphyrinogen IX oxidase: LSQ66_19475.
Step 10: Protoporphyrin <=> Heme. Protoporphyrin + Fe2+ <=> Heme + 2 H+ (R00310, EC 4.98.1.1). Catalysed by protoporphyrin/coproporphyrin ferrochelatase: hemH (LSQ66_19150).

Riboflavin biosynthesis, plants and bacteria, GTP => riboflavin/FMN/FAD (module M00125, complete in this genome):
Step 1: GTP <=> 2,5-Diamino-6-(5-phospho-D-ribosylamino)pyrimidin-4(3H)-one. GTP + 4 H2O <=> Formate + 2,5-Diamino-6-(5-phospho-D-ribosylamino)pyrimidin-4(3H)-one + 2 Orthophosphate (R00425, EC 3.5.4.25). Catalysed by GTP cyclohydrolase II: ribA (LSQ66_13110); 3,4-dihydroxy 2-butanone 4-phosphate synthase / GTP cyclohydrolase II: ribB (LSQ66_04835).
Step 2: 2,5-Diamino-6-(5-phospho-D-ribosylamino)pyrimidin-4(3H)-one <=> 5-Amino-6-(5'-phosphoribosylamino)uracil. 2,5-Diamino-6-(5-phospho-D-ribosylamino)pyrimidin-4(3H)-one + H2O <=> 5-Amino-6-(5'-phosphoribosylamino)uracil + Ammonia (R03459, EC 3.5.4.26). Catalysed by diaminohydroxyphosphoribosylaminopyrimidine deaminase / 5-amino-6-(5-phosphoribosylamino)uracil reductase: ribD (LSQ66_04805).
Step 3: 5-Amino-6-(5'-phosphoribosylamino)uracil <=> 5-Amino-6-(5'-phospho-D-ribitylamino)uracil. 5-Amino-6-(5'-phospho-D-ribitylamino)uracil + NADP+ <=> 5-Amino-6-(5'-phosphoribosylamino)uracil + NADPH + H+ (R03458, EC 1.1.1.193). Catalysed by diaminohydroxyphosphoribosylaminopyrimidine deaminase / 5-amino-6-(5-phosphoribosylamino)uracil reductase: ribD.
Step 4: 5-Amino-6-(5'-phospho-D-ribitylamino)uracil <=> 5-Amino-6-(1-D-ribitylamino)uracil. 5-Amino-6-(5'-phospho-D-ribitylamino)uracil + H2O <=> 5-Amino-6-(1-D-ribitylamino)uracil + Orthophosphate (R07280, EC 3.1.3.104). Catalysed by FMN hydrolase / 5-amino-6-(5-phospho-D-ribitylamino)uracil phosphatase: LSQ66_19560.
Step 5: New starting compound: D-Ribulose 5-phosphate <=> L-3,4-Dihydroxybutan-2-one 4-phosphate. D-Ribulose 5-phosphate <=> L-3,4-Dihydroxybutan-2-one 4-phosphate + Formate (R07281, EC 4.1.99.12). Catalysed by 3,4-dihydroxy 2-butanone 4-phosphate synthase / GTP cyclohydrolase II: ribB.
Step 6: 5-Amino-6-(1-D-ribitylamino)uracil + L-3,4-Dihydroxybutan-2-one 4-phosphate <=> 6,7-Dimethyl-8-(D-ribityl)lumazine. 5-Amino-6-(1-D-ribitylamino)uracil + L-3,4-Dihydroxybutan-2-one 4-phosphate <=> 6,7-Dimethyl-8-(D-ribityl)lumazine + 2 H2O + Orthophosphate (R04457, EC 2.5.1.78). Catalysed by 6,7-dimethyl-8-ribityllumazine synthase: ribH (LSQ66_04840).
Step 7: 6,7-Dimethyl-8-(D-ribityl)lumazine <=> Riboflavin. 2 6,7-Dimethyl-8-(D-ribityl)lumazine <=> Riboflavin + 5-Amino-6-(1-D-ribitylamino)uracil (R00066, EC 2.5.1.9). Catalysed by riboflavin synthase: LSQ66_04810.
Step 8: Riboflavin <=> FMN. ATP + Riboflavin <=> ADP + FMN (R00549, EC 2.7.1.26). Catalysed by riboflavin kinase / FMN adenylyltransferase: LSQ66_15895.
Step 9: FMN <=> FAD. ATP + FMN <=> Diphosphate + FAD (R00161, EC 2.7.7.2). Catalysed by riboflavin kinase / FMN adenylyltransferase: LSQ66_15895.

Histidine biosynthesis, PRPP => histidine (module M00026, complete in this genome):
Step 1: 5-Phospho-alpha-D-ribose 1-diphosphate <=> 1-(5-Phospho-D-ribosyl)-ATP. 1-(5-Phospho-D-ribosyl)-ATP + Diphosphate <=> ATP + 5-Phospho-alpha-D-ribose 1-diphosphate (R01071, EC 2.4.2.17). Catalysed by ATP phosphoribosyltransferase: hisG (LSQ66_22645); ATP phosphoribosyltransferase regulatory subunit: LSQ66_13800.
Step 2: 1-(5-Phospho-D-ribosyl)-ATP <=> Phosphoribosyl-AMP. 1-(5-Phospho-D-ribosyl)-ATP + H2O <=> Phosphoribosyl-AMP + Diphosphate (R04035, EC 3.6.1.31). Catalysed by phosphoribosyl-ATP pyrophosphohydrolase: LSQ66_22690.
Step 3: Phosphoribosyl-AMP <=> 5-(5-Phospho-D-ribosylaminoformimino)-1-(5-phosphoribosyl)-imidazole-4-carboxamide. Phosphoribosyl-AMP + H2O <=> 5-(5-Phospho-D-ribosylaminoformimino)-1-(5-phosphoribosyl)-imidazole-4-carboxamide (R04037, EC 3.5.4.19). Catalysed by phosphoribosyl-AMP cyclohydrolase: hisI (LSQ66_22685).
Step 4: 5-(5-Phospho-D-ribosylaminoformimino)-1-(5-phosphoribosyl)-imidazole-4-carboxamide <=> N-(5'-Phospho-D-1'-ribulosylformimino)-5-amino-1-(5''-phospho-D-ribosyl)-4-imidazolecarboxamide (R04640, EC 5.3.1.16). Catalysed by phosphoribosylformimino-5-aminoimidazole carboxamide ribotide isomerase: hisA (LSQ66_22675).
Step 5: N-(5'-Phospho-D-1'-ribulosylformimino)-5-amino-1-(5''-phospho-D-ribosyl)-4-imidazolecarboxamide <=> D-erythro-1-(Imidazol-4-yl)glycerol 3-phosphate. N-(5'-Phospho-D-1'-ribulosylformimino)-5-amino-1-(5''-phospho-D-ribosyl)-4-imidazolecarboxamide + L-Glutamine <=> D-erythro-1-(Imidazol-4-yl)glycerol 3-phosphate + 1-(5'-Phosphoribosyl)-5-amino-4-imidazolecarboxamide + L-Glutamate (R04558, EC 4.3.2.10). Catalysed by imidazole glycerol-phosphate synthase subunit HisF: hisF (LSQ66_22680); imidazole glycerol-phosphate synthase subunit HisH: hisH (LSQ66_22670).
Step 6: D-erythro-1-(Imidazol-4-yl)glycerol 3-phosphate <=> 3-(Imidazol-4-yl)-2-oxopropyl phosphate. D-erythro-1-(Imidazol-4-yl)glycerol 3-phosphate <=> 3-(Imidazol-4-yl)-2-oxopropyl phosphate + H2O (R03457, EC 4.2.1.19). Catalysed by imidazoleglycerol-phosphate dehydratase: hisB (LSQ66_22665).
Step 7: 3-(Imidazol-4-yl)-2-oxopropyl phosphate <=> L-Histidinol phosphate. L-Histidinol phosphate + 2-Oxoglutarate <=> 3-(Imidazol-4-yl)-2-oxopropyl phosphate + L-Glutamate (R03243, EC 2.6.1.9). Catalysed by histidinol-phosphate aminotransferase: hisC (LSQ66_03460), hisC (LSQ66_22660).
Step 8: L-Histidinol phosphate <=> L-Histidinol. Reaction R03013. No gene is listed for this step.
Step 9: L-Histidinol <=> L-Histidinal. L-Histidinol + NAD+ <=> L-Histidinal + NADH + H+ (R03012, EC 1.1.1.23). Catalysed by histidinol dehydrogenase: hisD (LSQ66_22650).
Step 10: L-Histidinal <=> L-Histidine. L-Histidinal + H2O + NAD+ <=> L-Histidine + NADH + H+ (R01163, EC 1.1.1.23). Catalysed by histidinol dehydrogenase: hisD.

Ubiquinone biosynthesis, prokaryotes, chorismate (+ polyprenyl-PP) => ubiquinol (module M00117, complete in this genome):
Step 1: Chorismate <=> 4-Hydroxybenzoate. 4-Hydroxybenzoate + Pyruvate <=> Chorismate (R01302, EC 4.1.3.40). Catalysed by chorismate lyase: LSQ66_17900.
Step 2: 4-Hydroxybenzoate + all-trans-Polyprenyl diphosphate <=> 4-Hydroxy-3-polyprenylbenzoate. all-trans-Polyprenyl diphosphate + 4-Hydroxybenzoate <=> 4-Hydroxy-3-polyprenylbenzoate + Diphosphate (R05000, EC 2.5.1.39). Catalysed by 4-hydroxybenzoate polyprenyltransferase: ubiA (LSQ66_01255).
Step 3: 4-Hydroxy-3-polyprenylbenzoate <=> 2-Polyprenylphenol. 2-Polyprenylphenol + CO2 <=> 4-Hydroxy-3-polyprenylbenzoate (R04985, EC 4.1.1.98). Catalysed by 4-hydroxy-3-polyprenylbenzoate decarboxylase: ubiD (LSQ66_04855); flavin prenyltransferase: LSQ66_22535.
Step 4: 2-Polyprenylphenol <=> 2-Polyprenyl-6-hydroxyphenol. 2-Polyprenylphenol + NADPH + H+ + Oxygen <=> 2-Polyprenyl-6-hydroxyphenol + NADP+ + H2O (R08768, EC 1.14.13.240). Catalysed by 2-polyprenylphenol 6-hydroxylase: LSQ66_00285.
Step 5: 2-Polyprenyl-6-hydroxyphenol <=> 2-Polyprenyl-6-methoxyphenol. 2-Polyprenyl-6-hydroxyphenol + S-Adenosyl-L-methionine <=> 2-Polyprenyl-6-methoxyphenol + S-Adenosyl-L-homocysteine (R08769, EC 2.1.1.222). Catalysed by 2-polyprenyl-6-hydroxyphenyl methylase / 3-demethylubiquinone-9 3-methyltransferase: ubiG (LSQ66_03435).
Step 6: 2-Polyprenyl-6-methoxyphenol <=> 2-Methoxy-6-all-trans-polyprenyl-1,4-benzoquinol. 2-Polyprenyl-6-methoxyphenol + Oxygen <=> 2-Methoxy-6-all-trans-polyprenyl-1,4-benzoquinol + H2O (R12658, EC 1.14.13.-). Catalysed by 2-octaprenyl-6-methoxyphenol hydroxylase: LSQ66_19610.
Step 7: 2-Methoxy-6-all-trans-polyprenyl-1,4-benzoquinol <=> 5-Methoxy-2-methyl-3-(all-trans-polyprenyl)benzene-1,4-diol. S-Adenosyl-L-methionine + 2-Methoxy-6-all-trans-polyprenyl-1,4-benzoquinol <=> S-Adenosyl-L-homocysteine + 5-Methoxy-2-methyl-3-(all-trans-polyprenyl)benzene-1,4-diol (R09737, EC 2.1.1.201). Catalysed by demethylmenaquinone methyltransferase / 2-methoxy-6-polyprenyl-1,4-benzoquinol methylase: ubiE (LSQ66_24190).
Step 8: 5-Methoxy-2-methyl-3-(all-trans-polyprenyl)benzene-1,4-diol <=> 3-Demethylubiquinol. 5-Methoxy-2-methyl-3-(all-trans-polyprenyl)benzene-1,4-diol + Reduced acceptor + Oxygen <=> 3-Demethylubiquinol + Acceptor + H2O (R12067, EC 1.14.99.60). Catalysed by 3-demethoxyubiquinol 3-hydroxylase: coq7 (LSQ66_00840).
Step 9: 3-Demethylubiquinol <=> Ubiquinol. S-Adenosyl-L-methionine + 3-Demethylubiquinol <=> S-Adenosyl-L-homocysteine + Ubiquinol (R12657, EC 2.1.1.64). Catalysed by 2-polyprenyl-6-hydroxyphenyl methylase / 3-demethylubiquinone-9 3-methyltransferase: ubiG.

Ubiquinone biosynthesis, O2-independent, prokaryotes, chorismate (+ polyprenyl-PP) => ubiquinol (module M00989, complete in this genome):
Step 1: Chorismate <=> 4-Hydroxybenzoate. Reaction R01302 (LSQ66_17900), as in step 1 of module M00117.
Step 2: 4-Hydroxybenzoate + all-trans-Polyprenyl diphosphate <=> 4-Hydroxy-3-polyprenylbenzoate. Reaction R05000 (ubiA), as in step 2 of module M00117.
Step 3: 4-Hydroxy-3-polyprenylbenzoate <=> 2-Polyprenylphenol. Reaction R04985 (ubiD, LSQ66_22535), as in step 3 of module M00117.
Step 4: 2-Polyprenylphenol <=> 2-Polyprenyl-6-hydroxyphenol. 2-Polyprenylphenol + Prephenate + Acceptor <=> 2-Polyprenyl-6-hydroxyphenol + Phenylpyruvate + CO2 + Reduced acceptor (R13439, EC 1.97.1.15). Catalysed by 2-(all-trans-polyprenyl)phenol 6-hydroxylase (prephenate) UbiU: LSQ66_21970; 2-(all-trans-polyprenyl)phenol 6-hydroxylase (prephenate) UbiV: LSQ66_21975.
Step 5: 2-Polyprenyl-6-hydroxyphenol <=> 2-Polyprenyl-6-methoxyphenol. Reaction R08769 (ubiG), as in step 5 of module M00117.
Step 6: 2-Polyprenyl-6-methoxyphenol <=> 2-Methoxy-6-all-trans-polyprenyl-1,4-benzoquinol. 2-Polyprenyl-6-methoxyphenol + Prephenate + Acceptor <=> 2-Methoxy-6-all-trans-polyprenyl-1,4-benzoquinol + Phenylpyruvate + CO2 + Reduced acceptor (R13440, EC 1.97.1.15). Catalysed by 2-(all-trans-polyprenyl)phenol 6-hydroxylase (prephenate) UbiU: LSQ66_21970; 2-(all-trans-polyprenyl)phenol 6-hydroxylase (prephenate) UbiV: LSQ66_21975.
Step 7: 2-Methoxy-6-all-trans-polyprenyl-1,4-benzoquinol <=> 5-Methoxy-2-methyl-3-(all-trans-polyprenyl)benzene-1,4-diol. Reaction R09737 (ubiE), as in step 7 of module M00117.
Step 8: 5-Methoxy-2-methyl-3-(all-trans-polyprenyl)benzene-1,4-diol <=> 3-Demethylubiquinol. 5-Methoxy-2-methyl-3-(all-trans-polyprenyl)benzene-1,4-diol + Prephenate + Acceptor <=> 3-Demethylubiquinol + Phenylpyruvate + CO2 + Reduced acceptor (R13441, EC 1.97.1.15). Catalysed by 2-(all-trans-polyprenyl)phenol 6-hydroxylase (prephenate) UbiU: LSQ66_21970; 2-(all-trans-polyprenyl)phenol 6-hydroxylase (prephenate) UbiV: LSQ66_21975.
Step 9: 3-Demethylubiquinol <=> Ubiquinol. Reaction R12657 (ubiG), as in step 9 of module M00117.

Shikimate pathway, phosphoenolpyruvate + erythrose-4P => chorismate (module M00022, complete in this genome):
Step 1: Phosphoenolpyruvate + D-Erythrose 4-phosphate <=> 2-Dehydro-3-deoxy-D-arabino-heptonate 7-phosphate. Phosphoenolpyruvate + D-Erythrose 4-phosphate + H2O <=> 2-Dehydro-3-deoxy-D-arabino-heptonate 7-phosphate + Orthophosphate (R01826, EC 2.5.1.54). Catalysed by 3-deoxy-7-phosphoheptulonate synthase: aroG (LSQ66_02485), LSQ66_17320.
Step 2: 2-Dehydro-3-deoxy-D-arabino-heptonate 7-phosphate <=> 3-Dehydroquinate. 2-Dehydro-3-deoxy-D-arabino-heptonate 7-phosphate <=> 3-Dehydroquinate + Orthophosphate (R03083, EC 4.2.3.4). Catalysed by shikimate kinase / 3-dehydroquinate synthase: aroKB (LSQ66_23960).
Step 3: 3-Dehydroquinate <=> 3-Dehydroshikimate. 3-Dehydroquinate <=> 3-Dehydroshikimate + H2O (R03084, EC 4.2.1.10). Catalysed by 3-dehydroquinate dehydratase II: aroQ (LSQ66_17925).
Step 4: 3-Dehydroshikimate <=> Shikimate. Shikimate + NADP+ <=> 3-Dehydroshikimate + NADPH + H+ (R02413, EC 1.1.1.25). Catalysed by shikimate dehydrogenase: aroE (LSQ66_17885).
Step 5: Shikimate <=> Shikimate 3-phosphate. ATP + Shikimate <=> ADP + Shikimate 3-phosphate (R02412, EC 2.7.1.71). Catalysed by shikimate kinase / 3-dehydroquinate synthase: aroKB.
Step 6: Shikimate 3-phosphate <=> 5-O-(1-Carboxyvinyl)-3-phosphoshikimate. Phosphoenolpyruvate + Shikimate 3-phosphate <=> Orthophosphate + 5-O-(1-Carboxyvinyl)-3-phosphoshikimate (R03460, EC 2.5.1.19). Catalysed by 3-phosphoshikimate 1-carboxyvinyltransferase: aroA (LSQ66_03470).
Step 7: 5-O-(1-Carboxyvinyl)-3-phosphoshikimate <=> Chorismate. 5-O-(1-Carboxyvinyl)-3-phosphoshikimate <=> Chorismate + Orthophosphate (R01714, EC 4.2.3.5). Catalysed by chorismate synthase: aroC (LSQ66_08355).

Tryptophan biosynthesis, chorismate => tryptophan (module M00023, complete in this genome):
Step 1: Chorismate <=> Anthranilate. Chorismate + Ammonia <=> Anthranilate + Pyruvate + H2O (R00985, EC 4.1.3.27). Catalysed by anthranilate synthase component I: trpE (LSQ66_00335); anthranilate synthase component II: LSQ66_00330. Alternatively: Chorismate + L-Glutamine <=> Anthranilate + Pyruvate + L-Glutamate (R00986, EC 4.1.3.27). Catalysed by anthranilate synthase component I: trpE; anthranilate synthase component II: LSQ66_00330.
Step 2: Anthranilate <=> N-(5-Phospho-D-ribosyl)anthranilate. N-(5-Phospho-D-ribosyl)anthranilate + Diphosphate <=> Anthranilate + 5-Phospho-alpha-D-ribose 1-diphosphate (R01073, EC 2.4.2.18). Catalysed by anthranilate phosphoribosyltransferase: trpD (LSQ66_00325).
Step 3: N-(5-Phospho-D-ribosyl)anthranilate <=> 1-(2-Carboxyphenylamino)-1-deoxy-D-ribulose 5-phosphate (R03509, EC 5.3.1.24). Catalysed by phosphoribosylanthranilate isomerase: LSQ66_14645.
Step 4: 1-(2-Carboxyphenylamino)-1-deoxy-D-ribulose 5-phosphate <=> Indoleglycerol phosphate. 1-(2-Carboxyphenylamino)-1-deoxy-D-ribulose 5-phosphate <=> Indoleglycerol phosphate + CO2 + H2O (R03508, EC 4.1.1.48). Catalysed by indole-3-glycerol phosphate synthase: trpC (LSQ66_00315).
Step 5: Indoleglycerol phosphate <=> L-Tryptophan. L-Serine + Indoleglycerol phosphate <=> L-Tryptophan + D-Glyceraldehyde 3-phosphate + H2O (R02722, EC 4.2.1.20). Catalysed by tryptophan synthase alpha chain: trpA (LSQ66_14635); tryptophan synthase beta chain: trpB (LSQ66_14640).

Glyoxylate cycle (module M00012, complete in this genome):
Step 1: Acetyl-CoA + Oxaloacetate <=> Citrate. Citrate + CoA <=> Acetyl-CoA + H2O + Oxaloacetate (R00351, EC 2.3.3.1, 2.3.3.5). Catalysed by citrate synthase: LSQ66_09570, gltA (LSQ66_13985); 2-methylcitrate synthase: prpC (LSQ66_04180).
Step 2: Citrate <=> cis-Aconitate. Citrate <=> cis-Aconitate + H2O (R01325, EC 4.2.1.3). Catalysed by aconitate hydratase A / 2-methylisocitrate dehydratase: acnA (LSQ66_14035).
Step 3: cis-Aconitate <=> Isocitrate. Isocitrate <=> cis-Aconitate + H2O (R01900, EC 4.2.1.3). Catalysed by aconitate hydratase A / 2-methylisocitrate dehydratase: acnA.
Step 4: Isocitrate <=> Glyoxylate. Isocitrate <=> Succinate + Glyoxylate (R00479, EC 4.1.3.1). Catalysed by isocitrate/methylisocitrate lyase: aceA (LSQ66_12400).
Step 5: Acetyl-CoA + Glyoxylate <=> (S)-Malate. (S)-Malate + CoA <=> Acetyl-CoA + H2O + Glyoxylate (R00472, EC 2.3.3.9). Catalysed by malate synthase: aceB (LSQ66_08405).
Step 6: (S)-Malate <=> Oxaloacetate. (S)-Malate + NAD+ <=> Oxaloacetate + NADH + H+ (R00342, EC 1.1.1.37). Catalysed by malate dehydrogenase: LSQ66_14020.

Threonine biosynthesis, aspartate => homoserine => threonine (module M00018, complete in this genome):
Step 1: L-Aspartate <=> 4-Phospho-L-aspartate. ATP + L-Aspartate <=> ADP + 4-Phospho-L-aspartate (R00480, EC 2.7.2.4). Catalysed by aspartate kinase: LSQ66_06690.
Step 2: 4-Phospho-L-aspartate <=> L-Aspartate 4-semialdehyde. L-Aspartate 4-semialdehyde + Orthophosphate + NADP+ <=> 4-Phospho-L-aspartate + NADPH + H+ (R02291, EC 1.2.1.11). Catalysed by aspartate-semialdehyde dehydrogenase: asd (LSQ66_14660).
Step 3: L-Aspartate 4-semialdehyde <=> L-Homoserine. L-Homoserine + NAD+ <=> L-Aspartate 4-semialdehyde + NADH + H+ (R01773, EC 1.1.1.3). Catalysed by homoserine dehydrogenase: LSQ66_14445. Alternatively: L-Homoserine + NADP+ <=> L-Aspartate 4-semialdehyde + NADPH + H+ (R01775, EC 1.1.1.3). Catalysed by homoserine dehydrogenase: LSQ66_14445.
Step 4: L-Homoserine <=> O-Phospho-L-homoserine. ATP + L-Homoserine <=> ADP + O-Phospho-L-homoserine (R01771, EC 2.7.1.39). Catalysed by homoserine kinase type II: LSQ66_01090.
Step 5: O-Phospho-L-homoserine <=> L-Threonine. O-Phospho-L-homoserine + H2O <=> L-Threonine + Orthophosphate (R01466, EC 4.2.3.1). Catalysed by threonine synthase: thrC (LSQ66_08585).

Leucine biosynthesis, 2-oxoisovalerate => 2-oxoisocaproate (module M00432, complete in this genome):
Step 1: 3-Methyl-2-oxobutanoic acid + Acetyl-CoA <=> alpha-Isopropylmalate. alpha-Isopropylmalate + CoA <=> Acetyl-CoA + 3-Methyl-2-oxobutanoic acid + H2O (R01213, EC 2.3.3.13). Catalysed by 2-isopropylmalate synthase: leuA (LSQ66_06060), LSQ66_13345.
Step 2: alpha-Isopropylmalate <=> (2R,3S)-3-Isopropylmalate. alpha-Isopropylmalate <=> 2-Isopropylmaleate + H2O (R03968, EC 4.2.1.33). Catalysed by 3-isopropylmalate/(R)-2-methylmalate dehydratase large subunit: leuC (LSQ66_14680); 3-isopropylmalate/(R)-2-methylmalate dehydratase small subunit: leuD (LSQ66_14670). Then: (2R,3S)-3-Isopropylmalate <=> 2-Isopropylmaleate + H2O (R04001, EC 4.2.1.33). Catalysed by 3-isopropylmalate/(R)-2-methylmalate dehydratase large subunit: leuC; 3-isopropylmalate/(R)-2-methylmalate dehydratase small subunit: leuD.
Step 3: (2R,3S)-3-Isopropylmalate => 4-Methyl-2-oxopentanoate. (2R,3S)-3-Isopropylmalate + NAD+ <=> (2S)-2-Isopropyl-3-oxosuccinate + NADH + H+ (R04426, EC 1.1.1.85). Catalysed by 3-isopropylmalate dehydrogenase: leuB (LSQ66_14665). Then: 4-Methyl-2-oxopentanoate + CO2 <=> (2S)-2-Isopropyl-3-oxosuccinate (R01652). Non-enzymatic.

dTDP-L-Rha biosynthesis, Glc-1P => dTDP-L-Rha (module M00793, complete in this genome):
Step 1: D-Glucose 1-phosphate <=> dTDP-glucose. dTTP + D-Glucose 1-phosphate <=> Diphosphate + dTDP-glucose (R02328, EC 2.7.7.24). Catalysed by glucose-1-phosphate thymidylyltransferase: rfbA (LSQ66_17770).
Step 2: dTDP-glucose <=> dTDP-4-oxo-6-deoxy-D-glucose. dTDP-glucose <=> dTDP-4-oxo-6-deoxy-D-glucose + H2O (R06513, EC 4.2.1.46). Catalysed by dTDP-glucose 4,6-dehydratase: rfbB (LSQ66_17775), LSQ66_22980.
Step 3: dTDP-4-oxo-6-deoxy-D-glucose <=> dTDP-4-dehydro-beta-L-rhamnose (R06514, EC 5.1.3.13). Catalysed by dTDP-4-dehydrorhamnose 3,5-epimerase: rfbC (LSQ66_17765).
Step 4: dTDP-4-dehydro-beta-L-rhamnose <=> dTDP-L-rhamnose. dTDP-L-rhamnose + NADP+ <=> dTDP-4-dehydro-beta-L-rhamnose + NADPH + H+ (R02777, EC 1.1.1.133). Catalysed by dTDP-4-dehydrorhamnose reductase: rfbD (LSQ66_17760).

Phenylalanine biosynthesis, chorismate => phenylpyruvate => phenylalanine (module M00024, complete in this genome):
Step 1: Chorismate <=> Prephenate (R01715, EC 5.4.99.5). Catalysed by chorismate mutase / prephenate dehydratase: pheA (LSQ66_03455).
Step 2: Prephenate <=> Phenylpyruvate. Prephenate <=> Phenylpyruvate + H2O + CO2 (R01373, EC 4.2.1.51). Catalysed by chorismate mutase / prephenate dehydratase: pheA.
Step 3: Phenylpyruvate <=> L-Phenylalanine. L-Phenylalanine + 2-Oxoglutarate <=> Phenylpyruvate + L-Glutamate (R00694, EC 2.6.1.1, 2.6.1.57, 2.6.1.9). Catalysed by aspartate aminotransferase: LSQ66_06970; histidinol-phosphate aminotransferase: hisC; aromatic-amino-acid transaminase: LSQ66_13775.

Cysteine biosynthesis, serine => cysteine (module M00021, complete in this genome):
Step 1: L-Serine <=> O-Acetyl-L-serine. L-Serine + Acetyl-CoA <=> O-Acetyl-L-serine + CoA (R00586, EC 2.3.1.30). Catalysed by serine O-acetyltransferase: LSQ66_03850, LSQ66_03990, cysE (LSQ66_06600), LSQ66_11325, LSQ66_18340.
Step 2: O-Acetyl-L-serine + Hydrogen sulfide <=> L-Cysteine. O-Acetyl-L-serine + Hydrogen sulfide <=> L-Cysteine + Acetate (R00897, EC 2.5.1.47). Catalysed by cysteine synthase: cysK (LSQ66_18705).

C5 isoprenoid biosynthesis, non-mevalonate pathway (module M00096, partly present):
Step 1: D-Glyceraldehyde 3-phosphate + Pyruvate <=> 1-Deoxy-D-xylulose 5-phosphate. Pyruvate + D-Glyceraldehyde 3-phosphate <=> 1-Deoxy-D-xylulose 5-phosphate + CO2 (R05636, EC 2.2.1.7). Catalysed by 1-deoxy-D-xylulose-5-phosphate synthase: dxs (LSQ66_01140).
Step 2: 1-Deoxy-D-xylulose 5-phosphate <=> 2-C-Methyl-D-erythritol 4-phosphate. 2-C-Methyl-D-erythritol 4-phosphate + NADP+ <=> 1-Deoxy-D-xylulose 5-phosphate + NADPH + H+ (R05688, EC 1.1.1.267). Catalysed by 1-deoxy-D-xylulose-5-phosphate reductoisomerase: ispC (LSQ66_10490).
Step 3: 2-C-Methyl-D-erythritol 4-phosphate <=> 4-(Cytidine 5'-diphospho)-2-C-methyl-D-erythritol. 2-C-Methyl-D-erythritol 4-phosphate + CTP <=> 4-(Cytidine 5'-diphospho)-2-C-methyl-D-erythritol + Diphosphate (R05633, EC 2.7.7.60). Catalysed by 2-C-methyl-D-erythritol 4-phosphate cytidylyltransferase: ispD (LSQ66_13155).
Step 4: 4-(Cytidine 5'-diphospho)-2-C-methyl-D-erythritol <=> 2-Phospho-4-(cytidine 5'-diphospho)-2-C-methyl-D-erythritol. 4-(Cytidine 5'-diphospho)-2-C-methyl-D-erythritol + ATP <=> 2-Phospho-4-(cytidine 5'-diphospho)-2-C-methyl-D-erythritol + ADP (R05634, EC 2.7.1.148). Catalysed by 4-diphosphocytidyl-2-C-methyl-D-erythritol kinase: ispE (LSQ66_24005).
